One subsystem of KBase model GCF_000225465.1, a genome-scale metabolic model of Buchnera aphidicola str. Ua (Uroleucon ambrosiae): 13 reactions and 6 genes.
The model file names no subsystems; reactions are grouped by the subsystem or pathway that their identifiers have in BiGG, VMH, KEGG or MetaCyc, so a group may be only a fragment of its pathway.

reaction | equation | compartment | EC | gene rule | PMID
phosphate ABC transporter permease protein | PPi [cytosol] + H+ [cytosol] => PPi [extracellular space] + H+ [extracellular space] | several | - | BUAMB_RS02790 | -
salicin transport via PEP:Pyr PTS | Phosphoenolpyruvate [cytosol] + Salicin [extracellular space] <=> Pyruvate [cytosol] + Salicin-6P [cytosol] | several | - | BUAMB_RS00305 | -
cytochrome oxidase bo3 (ubiquinol-8: 2.5 protons) | 0.5 O2 [cytosol] + 2.5 H+ [cytosol] + Ubiquinol-8 [cytosol] => H2O [cytosol] + 2.5 H+ [extracellular space] + Ubiquinone-8 [cytosol] | several | - | BUAMB_RS02225 or BUAMB_RS02215 or BUAMB_RS02210 or BUAMB_RS02220 | -
Mg2+-importing ATPase | H2O [cytosol] + ATP [cytosol] + Mg [extracellular space] => ADP [cytosol] + Phosphate [cytosol] + H+ [cytosol] + Mg [cytosol] | several | 3.6.3.2, 7.2.2.m | - | -
Inorganic phosphate transporter | Phosphate [extracellular space] + H+ [extracellular space] <=> Phosphate [cytosol] + H+ [cytosol] | several | 2.A.20.-.- | BUAMB_RS02790 | -
O2 transport via diffusion | O2 [extracellular space] <=> O2 [cytosol] | several | - | - | -
CO2 transporter via diffusion | CO2 [extracellular space] <=> CO2 [cytosol] | several | - | - | -
cobalt transport in/out via permease (no H+) | Co2+ [extracellular space] => Co2+ [cytosol] | several | - | - | -
Copper transport via ABC system | H2O [cytosol] + ATP [cytosol] + Cu2+ [extracellular space] => ADP [cytosol] + Phosphate [cytosol] + Cu2+ [cytosol] + H+ [cytosol] | several | - | - | -
transport of 4-hydroxybenzyl alcohol [extraorganism-cytosol](passive) | 4-Hydroxy-benzylalcohol [cytosol] => 4-Hydroxy-benzylalcohol [extracellular space] | several | - | - | -
sulfate transport in via proton symport | Sulfate [extracellular space] + H+ [extracellular space] => Sulfate [cytosol] + H+ [cytosol] | several | 2.A.53.-.- | - | -
chlorideion transport out via diffusion | Cl- [extracellular space] => Cl- [cytosol] | several | - | - | -
Ammonia transport via diffusion | NH3 [extracellular space] => NH3 [cytosol] | several | - | - | -

Genes: BUAMB_RS02790, BUAMB_RS00305, BUAMB_RS02225, BUAMB_RS02215, BUAMB_RS02210, BUAMB_RS02220

Subsystem: Transport